Pathway: Fructose and mannose metabolism - Cupriavidus sp. DF5525
KEGG pathway cupd00051
Organism: Cupriavidus sp. DF5525 (Prokaryotes > Bacteria > Betaproteobacteria > Cupriavidus)
The steps and any description are KEGG's general ones. This genome's genes are matched to them by orthology.
Only part of this genome's gene assignments is listed here.
Class: Metabolism > Carbohydrate metabolism

Reactions
GDP-mannose => GDP-4-dehydro-6-deoxy-D-mannose. GDP-mannose <=> GDP-4-dehydro-6-deoxy-D-mannose + H2O (R00888, EC 4.2.1.47). Catalysed by GDPmannose 4,6-dehydratase: gmd (ABNX08_008225).
D-Glyceraldehyde 3-phosphate <=> Glycerone phosphate (R01015, EC 5.3.1.1). Catalysed by triosephosphate isomerase (TIM): tpiA (ABNX08_004960).
